Starch and sucrose metabolism in Staphylococcus aureus M0438
Subsystem of AGORA2 Staphylococcus aureus M0438, a genome-scale metabolic model of Staphylococcus aureus M0438, version 2.01. It holds 5 reactions and 3 genes.

1. beta-fructofuranosidase, EC 3.2.1.26
   H2O + Sucrose 6-phosphate -> D-Fructose + D-Glucose 6-phosphate  (cytosol)

2. Alpha-Glucosidase, EC 3.2.1.20
   H2O + Maltose -> 2 D-glucose  (cytosol)
   Genes: UIA_RS10690

3. maltose-6-phosphate hydrolase, EC 3.2.1.122
   H2O + Maltose 6-phosphate -> D-Glucose 6-phosphate + D-glucose  (cytosol)

4. maltose O-acetyltransferase, EC 2.3.1.79
   Acetyl-CoA + Maltose <-> Acetyl-maltose + CoA  (cytosol)
   Genes: UIA_RS15970

5. trehalose-6-phosphate hydrolase, EC 3.2.1.93
   H2O + alpha,alpha-Trehalose 6-phosphate -> D-Glucose 6-phosphate + D-glucose  (cytosol)
   Genes: UIA_RS04970

Genes: UIA_RS10690, UIA_RS15970, UIA_RS04970